Ecoli_iJR904.glc.l3.old (SystemsBioinformatics/cbmpy): Glutamate metabolism
Organism: Escherichia coli str. K-12 substr. MG1655
5 reactions and 11 genes.

1. Glutamate Decarboxylase (GLUDC), EC 4.1.1.15
   L-Glutamate + H+ → 4-Aminobutanoate + CO2  (cytosol)
   Genes: (gadA [b3517]) or (gadB [b1493])

2. glutamate dehydrogenase (NADP) (GLUDy), EC 1.4.1.4
   L-Glutamate + H2O + NADP+ ⇌ 2-Oxoglutarate + H+ + NADPH + Ammonium  (cytosol)
   Genes: gdhA [b1761]

3. glutamate synthase (NADPH) (GLUSy), EC 1.4.1.13
   2-Oxoglutarate + L-Glutamine + H+ + NADPH → 2 L-Glutamate + NADP+  (cytosol)
   Genes: gltB [b3212] and gltD [b3213]

4. glutamine synthetase (GLNS), EC 6.3.1.2
   ATP + L-Glutamate + Ammonium → ADP + L-Glutamine + H+ + Phosphate  (cytosol)
   Genes: (glnA [b3870]) or (puuA [b1297])

5. glutaminase (GLUN), EC 3.5.1.2
   L-Glutamine + H2O → L-Glutamate + Ammonium  (cytosol)
   Genes: (ansB [b2957]) or (glsA [b0485]) or (pabB [b1812]) or (glsB [b1524])

Genes: gadA, gadB, gdhA, ansB, glsA, pabB, glsB, glnA, puuA, gltB, gltD